Galactose metabolism - Salmonella enterica subsp. enterica serovar Javiana
KEGG pathway senj00052
Organism: Salmonella enterica subsp. enterica serovar Javiana (Prokaryotes > Bacteria > Enterobacteria > Salmonella)
Projected from a reference pathway through KEGG orthologs, so not all of it need apply to this organism.
Class: Metabolism > Carbohydrate metabolism

Galactose degradation, Leloir pathway, galactose => alpha-D-glucose-1P (module M00632, complete in this genome)
1. D-Galactose <=> alpha-D-Galactose (R10619, EC 5.1.3.3). Catalysed by aldose 1-epimerase: galM (CFSAN001992_07580).
2. alpha-D-Galactose => alpha-D-Galactose 1-phosphate. ATP + alpha-D-Galactose <=> ADP + alpha-D-Galactose 1-phosphate (R01092, EC 2.7.1.6). Catalysed by galactokinase: CFSAN001992_07575.
3. alpha-D-Galactose 1-phosphate + UDP-glucose <=> UDP-alpha-D-galactose + D-Glucose 1-phosphate. UDP-glucose + alpha-D-Galactose 1-phosphate <=> D-Glucose 1-phosphate + UDP-alpha-D-galactose (R00955, EC 2.7.7.12). Catalysed by UDPglucose--hexose-1-phosphate uridylyltransferase: CFSAN001992_07570.
4. UDP-alpha-D-galactose <=> UDP-glucose. UDP-glucose <=> UDP-alpha-D-galactose (R00291, EC 5.1.3.2). Catalysed by UDP-glucose 4-epimerase: CFSAN001992_07565.

Further reactions
* UDP-alpha-D-galactose <=> UDP-alpha-D-galactofuranose (R00505, EC 5.4.99.9). Catalysed by UDP-galactopyranose mutase: CFSAN001992_07795.
* D-Tagatose <=> D-Tagatose 6-phosphate. ATP + D-Tagatose <=> ADP + D-Tagatose 6-phosphate (R02927, EC 2.7.1.101). Catalysed by tagatose kinase: CFSAN001992_17280.
* D-Tagatose 6-phosphate <=> D-Tagatose 1,6-bisphosphate. D-Tagatose 6-phosphate + ATP <=> D-Tagatose 1,6-bisphosphate + ADP (R03236, EC 2.7.1.11). Catalysed by 6-phosphofructokinase 1: CFSAN001992_13375; 6-phosphofructokinase 2: CFSAN001992_04965.
* D-Tagatose 1,6-bisphosphate <=> Glycerone phosphate + D-Glyceraldehyde 3-phosphate (R01069, EC 4.1.2.40). Catalysed by tagatose 1,6-diphosphate aldolase GatY/KbaY: gatY (CFSAN001992_17270); D-tagatose-1,6-bisphosphate aldolase subunit GatZ/KbaZ: CFSAN001992_17250.
* D-Tagatose 6-phosphate <=> D-Tagatose 1,6-bisphosphate. CTP + D-Tagatose 6-phosphate <=> CDP + D-Tagatose 1,6-bisphosphate (R03237, EC 2.7.1.11). Catalysed by 6-phosphofructokinase 1: CFSAN001992_13375; 6-phosphofructokinase 2: CFSAN001992_04965.
* D-Tagatose 6-phosphate <=> D-Tagatose 1,6-bisphosphate. UTP + D-Tagatose 6-phosphate <=> UDP + D-Tagatose 1,6-bisphosphate (R03238, EC 2.7.1.11). Catalysed by 6-phosphofructokinase 1: CFSAN001992_13375; 6-phosphofructokinase 2: CFSAN001992_04965.
* D-Tagatose 6-phosphate <=> D-Tagatose 1,6-bisphosphate. ITP + D-Tagatose 6-phosphate <=> IDP + D-Tagatose 1,6-bisphosphate (R03239, EC 2.7.1.11). Catalysed by 6-phosphofructokinase 1: CFSAN001992_13375; 6-phosphofructokinase 2: CFSAN001992_04965.
* Galactitol => Galactitol 1-phosphate. Galactitol + Protein N(pi)-phospho-L-histidine <=> Galactitol 1-phosphate + Protein histidine (R05570, EC 2.7.1.200). Catalysed by galactitol PTS system EIIA component: CFSAN001992_03455, CFSAN001992_14715, CFSAN001992_17245; galactitol PTS system EIIB component: CFSAN001992_03470, CFSAN001992_14720, CFSAN001992_17240; galactitol PTS system EIIC component: CFSAN001992_03465, CFSAN001992_14725, gatC (CFSAN001992_17235).
* Galactitol 1-phosphate => D-Tagatose 6-phosphate. Galactitol 1-phosphate + NAD+ <=> D-Tagatose 6-phosphate + NADH + H+ (R05571, EC 1.1.1.251). Catalysed by galactitol-1-phosphate 5-dehydrogenase: CFSAN001992_17230.
* D-Galactose <=> D-Tagatose (R13545, EC 5.3.1.4). Catalysed by L-arabinose isomerase: CFSAN001992_10500.
* alpha-D-Galactosyl-(1->3)-1D-myo-inositol <=> D-Galactose + myo-Inositol. alpha-D-Galactosyl-(1->3)-1D-myo-inositol + H2O <=> myo-Inositol + D-Galactose (R01194, EC 3.2.1.22). Catalysed by alpha-galactosidase: CFSAN001992_12375.
* Raffinose => Sucrose. Raffinose + H2O <=> D-Galactose + Sucrose (R01103, EC 3.2.1.22). Catalysed by alpha-galactosidase: CFSAN001992_12375.
* Sucrose => D-Glucose + D-Fructose. Sucrose + H2O <=> D-Fructose + D-Glucose (R00801, EC 3.2.1.20). Catalysed by alpha-glucosidase: CFSAN001992_09180.
* Melibiose => D-Galactose + D-Glucose. Melibiose + H2O <=> D-Galactose + D-Glucose (R01101, EC 3.2.1.22). Catalysed by alpha-galactosidase: CFSAN001992_12375.
* Stachyose => D-Galactose + Raffinose. Stachyose + H2O <=> Raffinose + D-Galactose (R03634, EC 3.2.1.22). Catalysed by alpha-galactosidase: CFSAN001992_12375.
* D-Gal alpha 1->6D-Gal alpha 1->6D-Glucose => Melibiose + D-Galactose. D-Gal alpha 1->6D-Gal alpha 1->6D-Glucose + H2O <=> D-Galactose + Melibiose (R05549, EC 3.2.1.22). Catalysed by alpha-galactosidase: CFSAN001992_12375.
* D-Glucose 1-phosphate <=> UDP-glucose. UTP + D-Glucose 1-phosphate <=> Diphosphate + UDP-glucose (R00289, EC 2.7.7.9). Catalysed by UTP--glucose-1-phosphate uridylyltransferase: CFSAN001992_00935, CFSAN001992_02700.
* D-Glucose 1-phosphate <=> alpha-D-Glucose 6-phosphate (R00959, EC 5.4.2.2). Catalysed by phosphoglucomutase: CFSAN001992_07905.
* 3-beta-D-Galactosyl-sn-glycerol <=> Glycerol + D-Galactose. 3-beta-D-Galactosyl-sn-glycerol + H2O <=> D-Galactose + Glycerol (R01104, EC 3.2.1.22). Catalysed by alpha-galactosidase: CFSAN001992_12375.
* Epimelibiose <=> D-Mannose + D-Galactose. Epimelibiose + H2O <=> D-Mannose + D-Galactose (R01329, EC 3.2.1.22). Catalysed by alpha-galactosidase: CFSAN001992_12375.
* Melibiitol <=> D-Sorbitol + D-Galactose. Melibiitol + H2O <=> D-Sorbitol + D-Galactose (R02926, EC 3.2.1.22). Catalysed by alpha-galactosidase: CFSAN001992_12375.

Modules complete in this genome
* Galactose degradation, Leloir pathway, galactose => alpha-D-glucose-1P (M00632)
* UDP-Gal biosynthesis, Gal => UDP-Gal (M00554)
* UDP-Galf biosynthesis, UDP-Glc => UDP-Galf (M01004)
